One subsystem of Path2Models BMID000000141843, a genome-scale metabolic model of Clostridium botulinum (strain Loch Maree / Type A3): 4 reactions and 6 genes.
The model assigns no subsystems; reactions are grouped by the KEGG pathway of their KEGG reaction, so a group may be only a fragment of its pathway. Arrows are two-way because the pipeline did not curate directions.

reaction | equation | compartment | EC | gene rule | PMID
ATP:D-glucose 6-phosphotransferase | H(+) + beta-D-glucose 6-phosphate(2-) + ADP <-> ATP + D-glucopyranose | intracellular | 2.7.1.1, 2.7.1.2 | CLK_1066 | -
dTDPglucose 4,6-hydro-lyase | H2O + dTDP-4-dehydro-6-deoxy-alpha-D-glucose <-> dTDP-alpha-D-glucose | intracellular | 4.2.1.46 | CLK_1512 or MetaCyc_GH05_2168_MONOMER | -
dTTP:alpha-D-glucose-1-phosphate thymidylyltransferase | H(+) + diphosphate(3-) + dTDP-alpha-D-glucose <-> H(+) + dTTP(3-) + alpha-D-glucose 1-phosphate(2-) | intracellular | 2.7.7.24, 2.7.7.33 | CLK_1511 or MetaCyc_GH05_2167_MONOMER | -
alpha-D-Glucose 1-phosphate 1,6-phosphomutase | beta-D-glucose 6-phosphate(2-) <-> alpha-D-glucose 1-phosphate(2-) | intracellular | 5.4.2.2, 5.4.2.5 | CLK_2509 | -

Genes: CLK_1066, CLK_1512, MetaCyc_GH05_2168_MONOMER, CLK_1511, MetaCyc_GH05_2167_MONOMER, CLK_2509

Subsystem: Streptomycin biosynthesis